AGORA2 Streptococcus agalactiae GB00651: Glutathione metabolism
Organism: Streptococcus agalactiae GB00651
5 reactions and 6 genes.

1. Alanyl Aminopeptidase (Cys-Gly) (AMPTASECG), EC 3.4.11.1, 3.4.11.2, 3.4.11.23, 3.4.13.-, 3.4.13.18
   L-cysteinylglycine + Water → L-cysteine + Glycine  (cytosol)
   Genes: (SAG0335_RS120365 or QOR44_RS04050 [WP_000631567.1]) or SAG0335_RS116275
   Rhea 28786; KEGG R00899; MetaNetX MNXR95828

2. Gamma-Glutamylcysteine Synthetase (GLUCYS), EC 6.3.2.2
   ATP + L-cysteine + L-glutamate → ADP + gamma-L-Glutamyl-L-cysteine + proton + hydrogenphosphate  (cytosol)
   Genes: SAG0335_RS114480
   Rhea 13288; KEGG R00894; MetaNetX MNXR100074

3. Glutathione Synthetase (GTHS), EC 6.3.2.3
   ATP + gamma-L-Glutamyl-L-cysteine + Glycine → ADP + Reduced glutathione + proton + hydrogenphosphate  (cytosol)
   Genes: SAG0335_RS114480
   Rhea 13560; KEGG R00497; MetaNetX MNXR100450

4. glutathione disulfide reductase (GTHRD), EC 1.8.1.7
   2 Reduced glutathione + Nicotinamide adenine dinucleotide phosphate ⇌ Oxidized glutathione + proton + Nicotinamide adenine dinucleotide phosphate - reduced  (cytosol)
   Genes: SAG0335_RS111750
   MetaNetX MNXR2826

5. trypanothione:hydroperoxide oxidoreductase (TPTHOR)
   N1,N8-Bis(glutathionyl)spermidine + Hydroperoxide ⇌ Water + ROH + Trypanothione disulfide  (cytosol)
   Genes: ahpC [WP_000060538.1]